A KEGG organism pathway
Organism: Cutibacterium acnes TypeIA2 P.acn33 (Prokaryotes > Bacteria > Actinomycetota > Cutibacterium)
Derived from the reference map by orthology, which does not show that the pathway is active here.

## Reaction sequence 1
Step 1: Propanoyl-CoA => (S)-Methylmalonyl-CoA. ATP + Propanoyl-CoA + HCO3- <=> ADP + Orthophosphate + (S)-Methylmalonyl-CoA (R01859, EC 6.4.1.3). Catalysed by acetyl-CoA/propionyl-CoA/long-chain acyl-CoA carboxylase, biotin carboxylase, biotin carboxyl carrier protein: TIA2EST2_08365; propionyl-CoA/long-chain acyl-CoA carboxylase carboxyl transferase subunit: TIA2EST2_08310.
Step 2: (S)-Methylmalonyl-CoA <=> (R)-Methylmalonyl-CoA. (R)-Methylmalonyl-CoA <=> (S)-Methylmalonyl-CoA (R02765, EC 5.1.99.1). Catalysed by methylmalonyl-CoA/ethylmalonyl-CoA epimerase: TIA2EST2_05395.
Step 3: (R)-Methylmalonyl-CoA <=> Succinyl-CoA (R00833, EC 5.4.99.2). Catalysed by methylmalonyl-CoA mutase: TIA2EST2_02920, TIA2EST2_02925.

## Further reactions
  L-Leucine <=> 4-Methyl-2-oxopentanoate. L-Leucine + 2-Oxoglutarate <=> 4-Methyl-2-oxopentanoate + L-Glutamate (R01090, EC 2.6.1.42). Catalysed by branched-chain amino acid aminotransferase: TIA2EST2_06735.
  4-Methyl-2-oxopentanoate + Thiamin diphosphate => 3-Methyl-1-hydroxybutyl-ThPP. 4-Methyl-2-oxopentanoate + Thiamin diphosphate <=> 3-Methyl-1-hydroxybutyl-ThPP + CO2 (R07601, EC 1.2.4.4). Catalysed by 2-oxoisovalerate dehydrogenase E1 component subunit alpha: TIA2EST2_10115; 2-oxoisovalerate dehydrogenase E1 component subunit beta: TIA2EST2_10110.
  3-Methyl-1-hydroxybutyl-ThPP + Enzyme N6-(lipoyl)lysine <=> [Dihydrolipoyllysine-residue (2-methylpropanoyl)transferase] S-(3-methylbutanoyl)dihydrolipoyllysine + Thiamin diphosphate (R07602, EC 1.2.4.4). Catalysed by 2-oxoisovalerate dehydrogenase E1 component subunit alpha: TIA2EST2_10115; 2-oxoisovalerate dehydrogenase E1 component subunit beta: TIA2EST2_10110.
  [Dihydrolipoyllysine-residue (2-methylpropanoyl)transferase] S-(3-methylbutanoyl)dihydrolipoyllysine => 3-Methylbutanoyl-CoA + Enzyme N6-(dihydrolipoyl)lysine. 3-Methylbutanoyl-CoA + Enzyme N6-(dihydrolipoyl)lysine <=> CoA + [Dihydrolipoyllysine-residue (2-methylpropanoyl)transferase] S-(3-methylbutanoyl)dihydrolipoyllysine (R04097, EC 2.3.1.168). Catalysed by 2-oxoisovalerate dehydrogenase E2 component (dihydrolipoyl transacylase): TIA2EST2_10105.
  Enzyme N6-(dihydrolipoyl)lysine => Enzyme N6-(lipoyl)lysine. Enzyme N6-(dihydrolipoyl)lysine + NAD+ <=> Enzyme N6-(lipoyl)lysine + NADH + H+ (R07618, EC 1.8.1.4). Catalysed by dihydrolipoyl dehydrogenase: TIA2EST2_06015.
  3-Methyl-2-oxobutanoic acid + Thiamin diphosphate => 2-Methyl-1-hydroxypropyl-ThPP. 3-Methyl-2-oxobutanoic acid + Thiamin diphosphate <=> 2-Methyl-1-hydroxypropyl-ThPP + CO2 (R07599, EC 1.2.4.4). Catalysed by 2-oxoisovalerate dehydrogenase E1 component subunit alpha: TIA2EST2_10115; 2-oxoisovalerate dehydrogenase E1 component subunit beta: TIA2EST2_10110.
  2-Methyl-1-hydroxypropyl-ThPP + Enzyme N6-(lipoyl)lysine <=> [Dihydrolipoyllysine-residue (2-methylpropanoyl)transferase] S-(2-methylpropanoyl)dihydrolipoyllysine + Thiamin diphosphate (R07600, EC 1.2.4.4). Catalysed by 2-oxoisovalerate dehydrogenase E1 component subunit alpha: TIA2EST2_10115; 2-oxoisovalerate dehydrogenase E1 component subunit beta: TIA2EST2_10110.
  (S)-3-Methyl-2-oxopentanoic acid + Thiamin diphosphate => 2-Methyl-1-hydroxybutyl-ThPP. (S)-3-Methyl-2-oxopentanoic acid + Thiamin diphosphate <=> 2-Methyl-1-hydroxybutyl-ThPP + CO2 (R07603, EC 1.2.4.4). Catalysed by 2-oxoisovalerate dehydrogenase E1 component subunit alpha: TIA2EST2_10115; 2-oxoisovalerate dehydrogenase E1 component subunit beta: TIA2EST2_10110.
  Enzyme N6-(lipoyl)lysine + 2-Methyl-1-hydroxybutyl-ThPP => [Dihydrolipoyllysine-residue (2-methylpropanoyl)transferase] S-(2-methylbutanoyl)dihydrolipoyllysine + Thiamin diphosphate. 2-Methyl-1-hydroxybutyl-ThPP + Enzyme N6-(lipoyl)lysine <=> [Dihydrolipoyllysine-residue (2-methylpropanoyl)transferase] S-(2-methylbutanoyl)dihydrolipoyllysine + Thiamin diphosphate (R07604, EC 1.2.4.4). Catalysed by 2-oxoisovalerate dehydrogenase E1 component subunit alpha: TIA2EST2_10115; 2-oxoisovalerate dehydrogenase E1 component subunit beta: TIA2EST2_10110.
  [Dihydrolipoyllysine-residue (2-methylpropanoyl)transferase] S-(2-methylbutanoyl)dihydrolipoyllysine => (S)-2-Methylbutanoyl-CoA + Enzyme N6-(dihydrolipoyl)lysine. (S)-2-Methylbutanoyl-CoA + Enzyme N6-(dihydrolipoyl)lysine <=> CoA + [Dihydrolipoyllysine-residue (2-methylpropanoyl)transferase] S-(2-methylbutanoyl)dihydrolipoyllysine (R03174, EC 2.3.1.168). Catalysed by 2-oxoisovalerate dehydrogenase E2 component (dihydrolipoyl transacylase): TIA2EST2_10105.
  [Dihydrolipoyllysine-residue (2-methylpropanoyl)transferase] S-(2-methylpropanoyl)dihydrolipoyllysine => 2-Methylpropanoyl-CoA + Enzyme N6-(dihydrolipoyl)lysine. 2-Methylpropanoyl-CoA + Enzyme N6-(dihydrolipoyl)lysine <=> CoA + [Dihydrolipoyllysine-residue (2-methylpropanoyl)transferase] S-(2-methylpropanoyl)dihydrolipoyllysine (R02662, EC 2.3.1.168). Catalysed by 2-oxoisovalerate dehydrogenase E2 component (dihydrolipoyl transacylase): TIA2EST2_10105.
  L-Valine <=> 3-Methyl-2-oxobutanoic acid. L-Valine + 2-Oxoglutarate <=> 3-Methyl-2-oxobutanoic acid + L-Glutamate (R01214, EC 2.6.1.42). Catalysed by branched-chain amino acid aminotransferase: TIA2EST2_06735.
  2-Methyl-3-oxopropanoate => Propanoyl-CoA. 2-Methyl-3-oxopropanoate + CoA + NAD+ <=> Propanoyl-CoA + CO2 + NADH + H+ (R00922, EC 1.2.1.27). Catalysed by malonate-semialdehyde dehydrogenase (acetylating) / methylmalonate-semialdehyde dehydrogenase: TIA2EST2_02200.
  L-Isoleucine <=> (S)-3-Methyl-2-oxopentanoic acid. L-Isoleucine + 2-Oxoglutarate <=> (S)-3-Methyl-2-oxopentanoic acid + L-Glutamate (R02199, EC 2.6.1.42). Catalysed by branched-chain amino acid aminotransferase: TIA2EST2_06735.

The pathway described above: Valine, leucine and isoleucine degradation - Cutibacterium acnes TypeIA2 P.acn33
KEGG pathway paz00280
Class: Metabolism > Amino acid metabolism
